Probable phospholipid-transporting ATPase IA (gene ATP8A1, UniProt Q9Y2Q0, HMDBP01359, locus 4p13); also called ATPase class I type 8A member 1, Chromaffin granule ATPase II, SubName: ATPase, aminophospholipid transporter (APLT), Class I, type 8A, member 1, isoform CRA_a (part 5 of 22)

Organism: Homo sapiens

Associated metabolites
PC(17:0/20:5(7Z,9Z,11E,13E,17Z)-3OH(5,6,15)); PC(17:0/22:5(4Z,7Z,10Z,13Z,19Z)-O(16,17)); PC(17:0/22:6(4Z,7Z,10Z,12E,16Z,19Z)-OH(14)); PC(17:0/22:6(4Z,7Z,10Z,13E,15E,19Z)-OH(17)); PC(17:0/22:6(4Z,7Z,10Z,13Z,16Z,19Z)); PC(17:0/22:6(4Z,7Z,11E,13Z,15E,19Z)-2OH(10S,17)); PC(17:0/22:6(4Z,8Z,10Z,13Z,16Z,19Z)-OH(7)); PC(17:0/22:6(5Z,7Z,10Z,13Z,16Z,19Z)-OH(4)); PC(17:0/22:6(5Z,8E,10Z,13Z,15E,19Z)-2OH(7S, 17S)); PC(17:0/5-iso PGF2VI); PC(17:0/6 keto-PGF1alpha); PC(17:0/LTE4); PC(17:0/PGD1); PC(17:0/PGD2); PC(17:0/PGE1); PC(17:0/PGE2); PC(17:0/PGF1alpha); PC(17:0/PGF2alpha); PC(17:0/PGJ2); PC(17:0/TXB2); PC(17:2(9Z,12Z)/0:0); PC(17:2(9Z,12Z)/22:4(7Z,10Z,13Z,16Z)); PC(18:0/18:1(12Z)-2OH(9,10)); PC(18:0/18:1(12Z)-O(9S,10R)); PC(18:0/18:1(9Z)-O(12,13)); PC(18:0/18:2(10E,12Z)+=O(9)); PC(18:0/18:2(9Z,11E)+=O(13)); PC(18:0/18:3(10,12,15)-OH(9)); PC(18:0/18:3(9,11,15)-OH(13)); PC(18:0/20:3(5Z,11Z,14Z)-O(8,9)); PC(18:0/20:3(5Z,8Z,11Z)-O(14R,15S)); PC(18:0/20:3(5Z,8Z,14Z)-O(11S,12R)); PC(18:0/20:3(6,8,11)-OH(5)); PC(18:0/20:3(8Z,11Z,14Z)-2OH(5,6)); PC(18:0/20:3(8Z,11Z,14Z)-O(5,6)); PC(18:0/20:4(5E,8Z,12Z,14Z)-OH(11R)); PC(18:0/20:4(5Z,7E,11Z,14Z)-OH(9)); PC(18:0/20:4(5Z,8Z,10E,14Z)-OH(12S)); PC(18:0/20:4(5Z,8Z,11Z,13E)+=O(15)); PC(18:0/20:4(5Z,8Z,11Z,13E)-OH(15S)); PC(18:0/20:4(5Z,8Z,11Z,14Z)-OH(16R)); PC(18:0/20:4(5Z,8Z,11Z,14Z)-OH(17)); PC(18:0/20:4(5Z,8Z,11Z,14Z)-OH(18R)); PC(18:0/20:4(5Z,8Z,11Z,14Z)-OH(19S)); PC(18:0/20:4(5Z,8Z,11Z,14Z)-OH(20)); PC(18:0/20:4(6E,8Z,11Z,13E)-2OH(5S,15S)); PC(18:0/20:4(6E,8Z,11Z,14Z)+=O(5)); PC(18:0/20:4(6E,8Z,11Z,14Z)-OH(5S)); PC(18:0/20:4(6Z,8E,10E,14Z)-2OH(5S,12R)); PC(18:0/20:4(7E,9E,11Z,13E)-3OH(5S,6R,15S)); PC(18:0/20:4(8Z,11Z,14Z,17Z)-2OH(5S,6R)); PC(18:0/20:5(5Z,8Z,10E,14Z,17Z)-OH(12)); PC(18:0/20:5(5Z,8Z,11Z,14Z,16E)-OH(18)); PC(18:0/20:5(5Z,8Z,11Z,14Z,16E)-OH(18R)); PC(18:0/20:5(6E,8Z,11Z,14Z,17Z)-OH(5)); PC(18:0/20:5(7Z,9Z,11E,13E,17Z)-3OH(5,6,15)); PC(18:0/22:5(4Z,7Z,10Z,13Z,19Z)-O(16,17)); PC(18:0/22:6(4Z,7Z,10Z,12E,16Z,19Z)-OH(14)); PC(18:0/22:6(4Z,7Z,10Z,13E,15E,19Z)-OH(17)); PC(18:0/22:6(4Z,7Z,11E,13Z,15E,19Z)-2OH(10S,17)); PC(18:0/22:6(4Z,8Z,10Z,13Z,16Z,19Z)-OH(7)); PC(18:0/22:6(5Z,7Z,10Z,13Z,16Z,19Z)-OH(4)); PC(18:0/22:6(5Z,8E,10Z,13Z,15E,19Z)-2OH(7S, 17S)); PC(18:0/5-iso PGF2VI); PC(18:0/6 keto-PGF1alpha); PC(18:0/LTE4); PC(18:0/PGD1); PC(18:0/PGD2); PC(18:0/PGE1); PC(18:0/PGE2); PC(18:0/PGF1alpha); PC(18:0/PGF2alpha); PC(18:0/PGJ2); PC(18:0/TXB2); PC(18:1(11Z)/18:1(12Z)-2OH(9,10)); PC(18:1(11Z)/18:1(12Z)-O(9S,10R)); PC(18:1(11Z)/18:1(9Z)-O(12,13)); PC(18:1(11Z)/18:2(10E,12Z)+=O(9)); PC(18:1(11Z)/18:2(9Z,11E)+=O(13)); PC(18:1(11Z)/18:3(10,12,15)-OH(9)); PC(18:1(11Z)/18:3(9,11,15)-OH(13)); PC(18:1(11Z)/20:3(5Z,11Z,14Z)-O(8,9)); PC(18:1(11Z)/20:3(5Z,8Z,11Z)-O(14R,15S)); PC(18:1(11Z)/20:3(5Z,8Z,14Z)-O(11S,12R)); PC(18:1(11Z)/20:3(6,8,11)-OH(5)); PC(18:1(11Z)/20:3(8Z,11Z,14Z)-2OH(5,6)); PC(18:1(11Z)/20:3(8Z,11Z,14Z)-O(5,6)); PC(18:1(11Z)/20:4(5E,8Z,12Z,14Z)-OH(11R)); PC(18:1(11Z)/20:4(5Z,7E,11Z,14Z)-OH(9)); PC(18:1(11Z)/20:4(5Z,8Z,10E,14Z)-OH(12S)); PC(18:1(11Z)/20:4(5Z,8Z,11Z,13E)+=O(15)); PC(18:1(11Z)/20:4(5Z,8Z,11Z,13E)-OH(15S)); PC(18:1(11Z)/20:4(5Z,8Z,11Z,14Z)-OH(16R)); PC(18:1(11Z)/20:4(5Z,8Z,11Z,14Z)-OH(17)); PC(18:1(11Z)/20:4(5Z,8Z,11Z,14Z)-OH(18R)); PC(18:1(11Z)/20:4(5Z,8Z,11Z,14Z)-OH(19S)); PC(18:1(11Z)/20:4(5Z,8Z,11Z,14Z)-OH(20)); PC(18:1(11Z)/20:4(6E,8Z,11Z,13E)-2OH(5S,15S)); PC(18:1(11Z)/20:4(6E,8Z,11Z,14Z)+=O(5)); PC(18:1(11Z)/20:4(6E,8Z,11Z,14Z)-OH(5S)); PC(18:1(11Z)/20:4(6Z,8E,10E,14Z)-2OH(5S,12R)); PC(18:1(11Z)/20:4(7E,9E,11Z,13E)-3OH(5S,6R,15S)); PC(18:1(11Z)/20:4(8Z,11Z,14Z,17Z)-2OH(5S,6R)); PC(18:1(11Z)/20:5(5Z,8Z,10E,14Z,17Z)-OH(12)); PC(18:1(11Z)/20:5(5Z,8Z,11Z,14Z,16E)-OH(18)); PC(18:1(11Z)/20:5(5Z,8Z,11Z,14Z,16E)-OH(18R)); PC(18:1(11Z)/20:5(6E,8Z,11Z,14Z,17Z)-OH(5)); PC(18:1(11Z)/20:5(7Z,9Z,11E,13E,17Z)-3OH(5,6,15)); PC(18:1(11Z)/22:5(4Z,7Z,10Z,13Z,19Z)-O(16,17)); PC(18:1(11Z)/22:6(4Z,7Z,10Z,12E,16Z,19Z)-OH(14)); PC(18:1(11Z)/22:6(4Z,7Z,10Z,13E,15E,19Z)-OH(17)); PC(18:1(11Z)/22:6(4Z,7Z,11E,13Z,15E,19Z)-2OH(10S,17)); PC(18:1(11Z)/22:6(4Z,8Z,10Z,13Z,16Z,19Z)-OH(7)); PC(18:1(11Z)/22:6(5Z,7Z,10Z,13Z,16Z,19Z)-OH(4)); PC(18:1(11Z)/22:6(5Z,8E,10Z,13Z,15E,19Z)-2OH(7S, 17S)); PC(18:1(11Z)/5-iso PGF2VI); PC(18:1(11Z)/6 keto-PGF1alpha); PC(18:1(11Z)/LTE4); PC(18:1(11Z)/PGD1); PC(18:1(11Z)/PGD2); PC(18:1(11Z)/PGE1); PC(18:1(11Z)/PGE2); PC(18:1(11Z)/PGF1alpha); PC(18:1(11Z)/PGF2alpha); PC(18:1(11Z)/PGJ2); PC(18:1(11Z)/TXB2); PC(18:1(12Z)-2OH(9,10)/14:0); PC(18:1(12Z)-2OH(9,10)/14:1(9Z)); PC(18:1(12Z)-2OH(9,10)/15:0); PC(18:1(12Z)-2OH(9,10)/16:0); PC(18:1(12Z)-2OH(9,10)/16:1(9Z)); PC(18:1(12Z)-2OH(9,10)/17:0); PC(18:1(12Z)-2OH(9,10)/18:0); PC(18:1(12Z)-2OH(9,10)/18:1(11Z)); PC(18:1(12Z)-2OH(9,10)/18:1(9Z)); PC(18:1(12Z)-2OH(9,10)/18:2(9Z,12Z)); PC(18:1(12Z)-2OH(9,10)/18:3(6Z,9Z,12Z)); PC(18:1(12Z)-2OH(9,10)/18:3(9Z,12Z,15Z)); PC(18:1(12Z)-2OH(9,10)/18:4(6Z,9Z,12Z,15Z)); PC(18:1(12Z)-2OH(9,10)/20:0); PC(18:1(12Z)-2OH(9,10)/20:1(11Z)); PC(18:1(12Z)-2OH(9,10)/20:2(11Z,14Z)); PC(18:1(12Z)-2OH(9,10)/20:3(5Z,8Z,11Z)); PC(18:1(12Z)-2OH(9,10)/20:3(8Z,11Z,14Z)); PC(18:1(12Z)-2OH(9,10)/20:4(5Z,8Z,11Z,14Z)); PC(18:1(12Z)-2OH(9,10)/20:4(8Z,11Z,14Z,17Z)); PC(18:1(12Z)-2OH(9,10)/20:5(5Z,8Z,11Z,14Z,17Z)); PC(18:1(12Z)-2OH(9,10)/22:0); PC(18:1(12Z)-2OH(9,10)/22:1(13Z)); PC(18:1(12Z)-2OH(9,10)/22:2(13Z,16Z)); PC(18:1(12Z)-2OH(9,10)/22:3(10Z,13Z,16Z)); PC(18:1(12Z)-2OH(9,10)/22:4(7Z,10Z,13Z,16Z)); PC(18:1(12Z)-2OH(9,10)/22:5(4Z,7Z,10Z,13Z,16Z)); PC(18:1(12Z)-2OH(9,10)/22:5(7Z,10Z,13Z,16Z,19Z)); PC(18:1(12Z)-2OH(9,10)/22:6(4Z,7Z,10Z,13Z,16Z,19Z)); PC(18:1(12Z)-2OH(9,10)/24:0); PC(18:1(12Z)-2OH(9,10)/24:1(15Z)); PC(18:1(12Z)-2OH(9,10)/2:0); PC(18:1(12Z)-2OH(9,10)/DiMe(11,3)); PC(18:1(12Z)-2OH(9,10)/DiMe(11,5)); PC(18:1(12Z)-2OH(9,10)/DiMe(13,5)); PC(18:1(12Z)-2OH(9,10)/DiMe(9,3)); PC(18:1(12Z)-2OH(9,10)/DiMe(9,5)); PC(18:1(12Z)-2OH(9,10)/P-16:0); PC(18:1(12Z)-2OH(9,10)/P-18:0); PC(18:1(12Z)-2OH(9,10)/P-18:1(11Z)); PC(18:1(12Z)-2OH(9,10)/P-18:1(9Z)); PC(18:1(12Z)-O(9S,10R)/14:0); PC(18:1(12Z)-O(9S,10R)/14:1(9Z)); PC(18:1(12Z)-O(9S,10R)/15:0); PC(18:1(12Z)-O(9S,10R)/16:0); PC(18:1(12Z)-O(9S,10R)/16:1(9Z)); PC(18:1(12Z)-O(9S,10R)/17:0); PC(18:1(12Z)-O(9S,10R)/18:0); PC(18:1(12Z)-O(9S,10R)/18:1(11Z)); PC(18:1(12Z)-O(9S,10R)/18:1(9Z)); PC(18:1(12Z)-O(9S,10R)/18:2(9Z,12Z)); PC(18:1(12Z)-O(9S,10R)/18:3(6Z,9Z,12Z)); PC(18:1(12Z)-O(9S,10R)/18:3(9Z,12Z,15Z)); PC(18:1(12Z)-O(9S,10R)/18:4(6Z,9Z,12Z,15Z)); PC(18:1(12Z)-O(9S,10R)/20:0); PC(18:1(12Z)-O(9S,10R)/20:1(11Z)); PC(18:1(12Z)-O(9S,10R)/20:2(11Z,14Z)); PC(18:1(12Z)-O(9S,10R)/20:3(5Z,8Z,11Z)); PC(18:1(12Z)-O(9S,10R)/20:3(8Z,11Z,14Z)); PC(18:1(12Z)-O(9S,10R)/20:4(5Z,8Z,11Z,14Z)); PC(18:1(12Z)-O(9S,10R)/20:4(8Z,11Z,14Z,17Z)); PC(18:1(12Z)-O(9S,10R)/20:5(5Z,8Z,11Z,14Z,17Z)); PC(18:1(12Z)-O(9S,10R)/22:0); PC(18:1(12Z)-O(9S,10R)/22:1(13Z)); PC(18:1(12Z)-O(9S,10R)/22:2(13Z,16Z)); PC(18:1(12Z)-O(9S,10R)/22:3(10Z,13Z,16Z)); PC(18:1(12Z)-O(9S,10R)/22:4(7Z,10Z,13Z,16Z)); PC(18:1(12Z)-O(9S,10R)/22:5(4Z,7Z,10Z,13Z,16Z)); PC(18:1(12Z)-O(9S,10R)/22:5(7Z,10Z,13Z,16Z,19Z)); PC(18:1(12Z)-O(9S,10R)/22:6(4Z,7Z,10Z,13Z,16Z,19Z)); PC(18:1(12Z)-O(9S,10R)/24:0); PC(18:1(12Z)-O(9S,10R)/24:1(15Z)); PC(18:1(12Z)-O(9S,10R)/2:0); PC(18:1(12Z)-O(9S,10R)/DiMe(11,3)); PC(18:1(12Z)-O(9S,10R)/DiMe(11,5)); PC(18:1(12Z)-O(9S,10R)/DiMe(13,5)); PC(18:1(12Z)-O(9S,10R)/DiMe(9,3)); PC(18:1(12Z)-O(9S,10R)/DiMe(9,5)); PC(18:1(12Z)-O(9S,10R)/P-16:0); PC(18:1(12Z)-O(9S,10R)/P-18:0); PC(18:1(12Z)-O(9S,10R)/P-18:1(11Z)); PC(18:1(12Z)-O(9S,10R)/P-18:1(9Z)); PC(18:1(6Z)/0:0); PC(18:1(9Z)-O(12,13)/14:0); PC(18:1(9Z)-O(12,13)/14:1(9Z)); PC(18:1(9Z)-O(12,13)/15:0); PC(18:1(9Z)-O(12,13)/16:0); PC(18:1(9Z)-O(12,13)/16:1(9Z)); PC(18:1(9Z)-O(12,13)/17:0); PC(18:1(9Z)-O(12,13)/18:0); PC(18:1(9Z)-O(12,13)/18:1(11Z)); PC(18:1(9Z)-O(12,13)/18:1(9Z)); PC(18:1(9Z)-O(12,13)/18:2(9Z,12Z)); PC(18:1(9Z)-O(12,13)/18:3(6Z,9Z,12Z)); PC(18:1(9Z)-O(12,13)/18:3(9Z,12Z,15Z)); PC(18:1(9Z)-O(12,13)/18:4(6Z,9Z,12Z,15Z)); PC(18:1(9Z)-O(12,13)/20:0); PC(18:1(9Z)-O(12,13)/20:1(11Z)); PC(18:1(9Z)-O(12,13)/20:2(11Z,14Z)); PC(18:1(9Z)-O(12,13)/20:3(5Z,8Z,11Z)); PC(18:1(9Z)-O(12,13)/20:3(8Z,11Z,14Z)); PC(18:1(9Z)-O(12,13)/20:4(5Z,8Z,11Z,14Z)); PC(18:1(9Z)-O(12,13)/20:4(8Z,11Z,14Z,17Z)); PC(18:1(9Z)-O(12,13)/20:5(5Z,8Z,11Z,14Z,17Z)); PC(18:1(9Z)-O(12,13)/22:0); PC(18:1(9Z)-O(12,13)/22:1(13Z)); PC(18:1(9Z)-O(12,13)/22:2(13Z,16Z)); PC(18:1(9Z)-O(12,13)/22:3(10Z,13Z,16Z)); PC(18:1(9Z)-O(12,13)/22:4(7Z,10Z,13Z,16Z)); PC(18:1(9Z)-O(12,13)/22:5(4Z,7Z,10Z,13Z,16Z)); PC(18:1(9Z)-O(12,13)/22:5(7Z,10Z,13Z,16Z,19Z)); PC(18:1(9Z)-O(12,13)/22:6(4Z,7Z,10Z,13Z,16Z,19Z)); PC(18:1(9Z)-O(12,13)/24:0); PC(18:1(9Z)-O(12,13)/24:1(15Z)); PC(18:1(9Z)-O(12,13)/2:0); PC(18:1(9Z)-O(12,13)/DiMe(11,3)); PC(18:1(9Z)-O(12,13)/DiMe(11,5)); PC(18:1(9Z)-O(12,13)/DiMe(13,5)); PC(18:1(9Z)-O(12,13)/DiMe(9,3)); PC(18:1(9Z)-O(12,13)/DiMe(9,5)); PC(18:1(9Z)-O(12,13)/P-16:0); PC(18:1(9Z)-O(12,13)/P-18:0); PC(18:1(9Z)-O(12,13)/P-18:1(11Z)); PC(18:1(9Z)-O(12,13)/P-18:1(9Z)); PC(18:1(9Z)/17:0); PC(18:1(9Z)/18:1(12Z)-2OH(9,10)); PC(18:1(9Z)/18:1(12Z)-O(9S,10R)); PC(18:1(9Z)/18:1(9Z)-O(12,13)); PC(18:1(9Z)/18:2(10E,12Z)+=O(9)); PC(18:1(9Z)/18:2(6Z,9Z)); PC(18:1(9Z)/18:2(9Z,11E)+=O(13)); PC(18:1(9Z)/18:3(10,12,15)-OH(9)); PC(18:1(9Z)/18:3(9,11,15)-OH(13)); PC(18:1(9Z)/20:3(5Z,11Z,14Z)-O(8,9)); PC(18:1(9Z)/20:3(5Z,8Z,11Z)-O(14R,15S)); PC(18:1(9Z)/20:3(5Z,8Z,14Z)-O(11S,12R)); PC(18:1(9Z)/20:3(6,8,11)-OH(5)); PC(18:1(9Z)/20:3(8Z,11Z,14Z)-2OH(5,6)); PC(18:1(9Z)/20:3(8Z,11Z,14Z)-O(5,6)); PC(18:1(9Z)/20:4(5E,8Z,12Z,14Z)-OH(11R)); PC(18:1(9Z)/20:4(5Z,7E,11Z,14Z)-OH(9)); PC(18:1(9Z)/20:4(5Z,8Z,10E,14Z)-OH(12S)); PC(18:1(9Z)/20:4(5Z,8Z,11Z,13E)+=O(15)); PC(18:1(9Z)/20:4(5Z,8Z,11Z,13E)-OH(15S)); PC(18:1(9Z)/20:4(5Z,8Z,11Z,14Z)-OH(16R)); PC(18:1(9Z)/20:4(5Z,8Z,11Z,14Z)-OH(17)); PC(18:1(9Z)/20:4(5Z,8Z,11Z,14Z)-OH(18R)); PC(18:1(9Z)/20:4(5Z,8Z,11Z,14Z)-OH(19S)); PC(18:1(9Z)/20:4(5Z,8Z,11Z,14Z)-OH(20)); PC(18:1(9Z)/20:4(6E,8Z,11Z,13E)-2OH(5S,15S)); PC(18:1(9Z)/20:4(6E,8Z,11Z,14Z)+=O(5)); PC(18:1(9Z)/20:4(6E,8Z,11Z,14Z)-OH(5S)); PC(18:1(9Z)/20:4(6Z,8E,10E,14Z)-2OH(5S,12R)); PC(18:1(9Z)/20:4(7E,9E,11Z,13E)-3OH(5S,6R,15S)); PC(18:1(9Z)/20:4(8Z,11Z,14Z,17Z)-2OH(5S,6R)); PC(18:1(9Z)/20:5(5Z,8Z,10E,14Z,17Z)-OH(12)); PC(18:1(9Z)/20:5(5Z,8Z,11Z,14Z,16E)-OH(18)); PC(18:1(9Z)/20:5(5Z,8Z,11Z,14Z,16E)-OH(18R)); PC(18:1(9Z)/20:5(6E,8Z,11Z,14Z,17Z)-OH(5)); PC(18:1(9Z)/20:5(7Z,9Z,11E,13E,17Z)-3OH(5,6,15)); PC(18:1(9Z)/22:5(4Z,7Z,10Z,13Z,19Z)-O(16,17)); PC(18:1(9Z)/22:6(4Z,7Z,10Z,12E,16Z,19Z)-OH(14)); PC(18:1(9Z)/22:6(4Z,7Z,10Z,13E,15E,19Z)-OH(17)); PC(18:1(9Z)/22:6(4Z,7Z,11E,13Z,15E,19Z)-2OH(10S,17)); PC(18:1(9Z)/22:6(4Z,8Z,10Z,13Z,16Z,19Z)-OH(7)); PC(18:1(9Z)/22:6(5Z,7Z,10Z,13Z,16Z,19Z)-OH(4)); PC(18:1(9Z)/22:6(5Z,8E,10Z,13Z,15E,19Z)-2OH(7S, 17S)); PC(18:1(9Z)/5-iso PGF2VI); PC(18:1(9Z)/6 keto-PGF1alpha); PC(18:1(9Z)/LTE4); PC(18:1(9Z)/PGD1); PC(18:1(9Z)/PGD2); PC(18:1(9Z)/PGE1); PC(18:1(9Z)/PGE2); PC(18:1(9Z)/PGF1alpha); PC(18:1(9Z)/PGF2alpha); PC(18:1(9Z)/PGJ2); PC(18:1(9Z)/TXB2); PC(18:2(10E,12Z)+=O(9)/14:0); PC(18:2(10E,12Z)+=O(9)/14:1(9Z)); PC(18:2(10E,12Z)+=O(9)/15:0); PC(18:2(10E,12Z)+=O(9)/16:0); PC(18:2(10E,12Z)+=O(9)/16:1(9Z)); PC(18:2(10E,12Z)+=O(9)/17:0); PC(18:2(10E,12Z)+=O(9)/18:0); PC(18:2(10E,12Z)+=O(9)/18:1(11Z)); PC(18:2(10E,12Z)+=O(9)/18:1(9Z)); PC(18:2(10E,12Z)+=O(9)/18:2(9Z,12Z)); PC(18:2(10E,12Z)+=O(9)/18:3(6Z,9Z,12Z)); PC(18:2(10E,12Z)+=O(9)/18:3(9Z,12Z,15Z)); PC(18:2(10E,12Z)+=O(9)/18:4(6Z,9Z,12Z,15Z)); PC(18:2(10E,12Z)+=O(9)/20:0); PC(18:2(10E,12Z)+=O(9)/20:1(11Z)); PC(18:2(10E,12Z)+=O(9)/20:2(11Z,14Z)); PC(18:2(10E,12Z)+=O(9)/20:3(5Z,8Z,11Z)); PC(18:2(10E,12Z)+=O(9)/20:3(8Z,11Z,14Z)); PC(18:2(10E,12Z)+=O(9)/20:4(5Z,8Z,11Z,14Z)); PC(18:2(10E,12Z)+=O(9)/20:4(8Z,11Z,14Z,17Z)); PC(18:2(10E,12Z)+=O(9)/20:5(5Z,8Z,11Z,14Z,17Z)); PC(18:2(10E,12Z)+=O(9)/22:0); PC(18:2(10E,12Z)+=O(9)/22:1(13Z)); PC(18:2(10E,12Z)+=O(9)/22:2(13Z,16Z)); PC(18:2(10E,12Z)+=O(9)/22:3(10Z,13Z,16Z)); PC(18:2(10E,12Z)+=O(9)/22:4(7Z,10Z,13Z,16Z)); PC(18:2(10E,12Z)+=O(9)/22:5(4Z,7Z,10Z,13Z,16Z)); PC(18:2(10E,12Z)+=O(9)/22:5(7Z,10Z,13Z,16Z,19Z)); PC(18:2(10E,12Z)+=O(9)/22:6(4Z,7Z,10Z,13Z,16Z,19Z)); PC(18:2(10E,12Z)+=O(9)/24:0); PC(18:2(10E,12Z)+=O(9)/24:1(15Z)); PC(18:2(10E,12Z)+=O(9)/2:0); PC(18:2(10E,12Z)+=O(9)/DiMe(11,3)); PC(18:2(10E,12Z)+=O(9)/DiMe(11,5)); PC(18:2(10E,12Z)+=O(9)/DiMe(13,5)); PC(18:2(10E,12Z)+=O(9)/DiMe(9,3)); PC(18:2(10E,12Z)+=O(9)/DiMe(9,5)); PC(18:2(10E,12Z)+=O(9)/P-16:0); PC(18:2(10E,12Z)+=O(9)/P-18:0); PC(18:2(10E,12Z)+=O(9)/P-18:1(11Z)); PC(18:2(10E,12Z)+=O(9)/P-18:1(9Z)); PC(18:2(9Z,11E)+=O(13)/14:0); PC(18:2(9Z,11E)+=O(13)/14:1(9Z)); PC(18:2(9Z,11E)+=O(13)/15:0); PC(18:2(9Z,11E)+=O(13)/16:0); PC(18:2(9Z,11E)+=O(13)/16:1(9Z)); PC(18:2(9Z,11E)+=O(13)/17:0); PC(18:2(9Z,11E)+=O(13)/18:0); PC(18:2(9Z,11E)+=O(13)/18:1(11Z)); PC(18:2(9Z,11E)+=O(13)/18:1(9Z)); PC(18:2(9Z,11E)+=O(13)/18:2(9Z,12Z)); PC(18:2(9Z,11E)+=O(13)/18:3(6Z,9Z,12Z)); PC(18:2(9Z,11E)+=O(13)/18:3(9Z,12Z,15Z)); PC(18:2(9Z,11E)+=O(13)/18:4(6Z,9Z,12Z,15Z)); PC(18:2(9Z,11E)+=O(13)/20:0); PC(18:2(9Z,11E)+=O(13)/20:1(11Z)); PC(18:2(9Z,11E)+=O(13)/20:2(11Z,14Z)); PC(18:2(9Z,11E)+=O(13)/20:3(5Z,8Z,11Z)); PC(18:2(9Z,11E)+=O(13)/20:3(8Z,11Z,14Z)); PC(18:2(9Z,11E)+=O(13)/20:4(5Z,8Z,11Z,14Z)); PC(18:2(9Z,11E)+=O(13)/20:4(8Z,11Z,14Z,17Z)); PC(18:2(9Z,11E)+=O(13)/20:5(5Z,8Z,11Z,14Z,17Z)); PC(18:2(9Z,11E)+=O(13)/22:0); PC(18:2(9Z,11E)+=O(13)/22:1(13Z)); PC(18:2(9Z,11E)+=O(13)/22:2(13Z,16Z)); PC(18:2(9Z,11E)+=O(13)/22:3(10Z,13Z,16Z)); PC(18:2(9Z,11E)+=O(13)/22:4(7Z,10Z,13Z,16Z)); PC(18:2(9Z,11E)+=O(13)/22:5(4Z,7Z,10Z,13Z,16Z)); PC(18:2(9Z,11E)+=O(13)/22:5(7Z,10Z,13Z,16Z,19Z)); PC(18:2(9Z,11E)+=O(13)/22:6(4Z,7Z,10Z,13Z,16Z,19Z)); PC(18:2(9Z,11E)+=O(13)/24:0); PC(18:2(9Z,11E)+=O(13)/24:1(15Z)); PC(18:2(9Z,11E)+=O(13)/2:0); PC(18:2(9Z,11E)+=O(13)/DiMe(11,3)); PC(18:2(9Z,11E)+=O(13)/DiMe(11,5)); PC(18:2(9Z,11E)+=O(13)/DiMe(13,5)); PC(18:2(9Z,11E)+=O(13)/DiMe(9,3)); PC(18:2(9Z,11E)+=O(13)/DiMe(9,5)); PC(18:2(9Z,11E)+=O(13)/P-16:0); PC(18:2(9Z,11E)+=O(13)/P-18:0); PC(18:2(9Z,11E)+=O(13)/P-18:1(11Z)); PC(18:2(9Z,11E)+=O(13)/P-18:1(9Z)); PC(18:2(9Z,12Z)/17:0); PC(18:2(9Z,12Z)/18:1(12Z)-2OH(9,10)); PC(18:2(9Z,12Z)/18:1(12Z)-O(9S,10R)); PC(18:2(9Z,12Z)/18:1(9Z)-O(12,13)); PC(18:2(9Z,12Z)/18:2(10E,12Z)+=O(9)); PC(18:2(9Z,12Z)/18:2(9Z,11E)+=O(13)); PC(18:2(9Z,12Z)/18:3(10,12,15)-OH(9)); PC(18:2(9Z,12Z)/18:3(9,11,15)-OH(13)); PC(18:2(9Z,12Z)/19:0); PC(18:2(9Z,12Z)/20:3(5Z,11Z,14Z)-O(8,9)); PC(18:2(9Z,12Z)/20:3(5Z,8Z,11Z)-O(14R,15S)); PC(18:2(9Z,12Z)/20:3(5Z,8Z,14Z)-O(11S,12R)); PC(18:2(9Z,12Z)/20:3(6,8,11)-OH(5)); PC(18:2(9Z,12Z)/20:3(8Z,11Z,14Z)-2OH(5,6)); PC(18:2(9Z,12Z)/20:3(8Z,11Z,14Z)-O(5,6)); PC(18:2(9Z,12Z)/20:4(5E,8Z,12Z,14Z)-OH(11R)); PC(18:2(9Z,12Z)/20:4(5Z,7E,11Z,14Z)-OH(9)); PC(18:2(9Z,12Z)/20:4(5Z,8Z,10E,14Z)-OH(12S)); PC(18:2(9Z,12Z)/20:4(5Z,8Z,11Z,13E)+=O(15)); PC(18:2(9Z,12Z)/20:4(5Z,8Z,11Z,13E)-OH(15S)); PC(18:2(9Z,12Z)/20:4(5Z,8Z,11Z,14Z)-OH(16R)); PC(18:2(9Z,12Z)/20:4(5Z,8Z,11Z,14Z)-OH(17)); PC(18:2(9Z,12Z)/20:4(5Z,8Z,11Z,14Z)-OH(18R)); PC(18:2(9Z,12Z)/20:4(5Z,8Z,11Z,14Z)-OH(19S)); PC(18:2(9Z,12Z)/20:4(5Z,8Z,11Z,14Z)-OH(20)); PC(18:2(9Z,12Z)/20:4(6E,8Z,11Z,13E)-2OH(5S,15S)); PC(18:2(9Z,12Z)/20:4(6E,8Z,11Z,14Z)+=O(5)); PC(18:2(9Z,12Z)/20:4(6E,8Z,11Z,14Z)-OH(5S)); PC(18:2(9Z,12Z)/20:4(6Z,8E,10E,14Z)-2OH(5S,12R)); PC(18:2(9Z,12Z)/20:4(7E,9E,11Z,13E)-3OH(5S,6R,15S)); PC(18:2(9Z,12Z)/20:4(8Z,11Z,14Z,17Z)-2OH(5S,6R)); PC(18:2(9Z,12Z)/20:5(5Z,8Z,10E,14Z,17Z)-OH(12)); PC(18:2(9Z,12Z)/20:5(5Z,8Z,11Z,14Z,16E)-OH(18)); PC(18:2(9Z,12Z)/20:5(5Z,8Z,11Z,14Z,16E)-OH(18R)); PC(18:2(9Z,12Z)/20:5(6E,8Z,11Z,14Z,17Z)-OH(5)); PC(18:2(9Z,12Z)/20:5(7Z,9Z,11E,13E,17Z)-3OH(5,6,15)); PC(18:2(9Z,12Z)/22:5(4Z,7Z,10Z,13Z,19Z)-O(16,17)); PC(18:2(9Z,12Z)/22:6(4Z,7Z,10Z,12E,16Z,19Z)-OH(14)); PC(18:2(9Z,12Z)/22:6(4Z,7Z,10Z,13E,15E,19Z)-OH(17)); PC(18:2(9Z,12Z)/22:6(4Z,7Z,11E,13Z,15E,19Z)-2OH(10S,17)); PC(18:2(9Z,12Z)/22:6(4Z,8Z,10Z,13Z,16Z,19Z)-OH(7)); PC(18:2(9Z,12Z)/22:6(5Z,7Z,10Z,13Z,16Z,19Z)-OH(4)); PC(18:2(9Z,12Z)/22:6(5Z,8E,10Z,13Z,15E,19Z)-2OH(7S, 17S)); PC(18:2(9Z,12Z)/5-iso PGF2VI); PC(18:2(9Z,12Z)/6 keto-PGF1alpha); PC(18:2(9Z,12Z)/LTE4); PC(18:2(9Z,12Z)/PGD1); PC(18:2(9Z,12Z)/PGD2); PC(18:2(9Z,12Z)/PGE1); PC(18:2(9Z,12Z)/PGE2); PC(18:2(9Z,12Z)/PGF1alpha); PC(18:2(9Z,12Z)/PGJ2); PC(18:2(9Z,12Z)/TXB2); PC(18:3(10,12,15)-OH(9)/14:0); PC(18:3(10,12,15)-OH(9)/14:1(9Z)); PC(18:3(10,12,15)-OH(9)/15:0); PC(18:3(10,12,15)-OH(9)/16:0); PC(18:3(10,12,15)-OH(9)/16:1(9Z)); PC(18:3(10,12,15)-OH(9)/17:0); PC(18:3(10,12,15)-OH(9)/18:0); PC(18:3(10,12,15)-OH(9)/18:1(11Z)); PC(18:3(10,12,15)-OH(9)/18:1(9Z)); PC(18:3(10,12,15)-OH(9)/18:2(9Z,12Z)); PC(18:3(10,12,15)-OH(9)/18:3(6Z,9Z,12Z)); PC(18:3(10,12,15)-OH(9)/18:3(9Z,12Z,15Z)); PC(18:3(10,12,15)-OH(9)/18:4(6Z,9Z,12Z,15Z)); PC(18:3(10,12,15)-OH(9)/20:0); PC(18:3(10,12,15)-OH(9)/20:1(11Z)); PC(18:3(10,12,15)-OH(9)/20:2(11Z,14Z)); PC(18:3(10,12,15)-OH(9)/20:3(5Z,8Z,11Z)); PC(18:3(10,12,15)-OH(9)/20:3(8Z,11Z,14Z)); PC(18:3(10,12,15)-OH(9)/20:4(5Z,8Z,11Z,14Z)); PC(18:3(10,12,15)-OH(9)/20:4(8Z,11Z,14Z,17Z)); PC(18:3(10,12,15)-OH(9)/20:5(5Z,8Z,11Z,14Z,17Z)); PC(18:3(10,12,15)-OH(9)/22:0); PC(18:3(10,12,15)-OH(9)/22:1(13Z)); PC(18:3(10,12,15)-OH(9)/22:2(13Z,16Z)); PC(18:3(10,12,15)-OH(9)/22:3(10Z,13Z,16Z)); PC(18:3(10,12,15)-OH(9)/22:4(7Z,10Z,13Z,16Z)); PC(18:3(10,12,15)-OH(9)/22:5(4Z,7Z,10Z,13Z,16Z)); PC(18:3(10,12,15)-OH(9)/22:5(7Z,10Z,13Z,16Z,19Z)); PC(18:3(10,12,15)-OH(9)/22:6(4Z,7Z,10Z,13Z,16Z,19Z)); PC(18:3(10,12,15)-OH(9)/24:0); PC(18:3(10,12,15)-OH(9)/24:1(15Z)); PC(18:3(10,12,15)-OH(9)/2:0); PC(18:3(10,12,15)-OH(9)/DiMe(11,3)); PC(18:3(10,12,15)-OH(9)/DiMe(11,5)); PC(18:3(10,12,15)-OH(9)/DiMe(13,5)); PC(18:3(10,12,15)-OH(9)/DiMe(9,3)); PC(18:3(10,12,15)-OH(9)/DiMe(9,5)); PC(18:3(10,12,15)-OH(9)/P-16:0); PC(18:3(10,12,15)-OH(9)/P-18:0); PC(18:3(10,12,15)-OH(9)/P-18:1(11Z)); PC(18:3(10,12,15)-OH(9)/P-18:1(9Z)); PC(18:3(6Z,9Z,12Z)/18:1(12Z)-2OH(9,10)); PC(18:3(6Z,9Z,12Z)/18:1(12Z)-O(9S,10R)); PC(18:3(6Z,9Z,12Z)/18:1(9Z)-O(12,13)); PC(18:3(6Z,9Z,12Z)/18:2(10E,12Z)+=O(9)); PC(18:3(6Z,9Z,12Z)/18:2(9Z,11E)+=O(13)); PC(18:3(6Z,9Z,12Z)/18:3(10,12,15)-OH(9)); PC(18:3(6Z,9Z,12Z)/18:3(9,11,15)-OH(13)); PC(18:3(6Z,9Z,12Z)/20:3(5Z,11Z,14Z)-O(8,9)); PC(18:3(6Z,9Z,12Z)/20:3(5Z,8Z,11Z)-O(14R,15S)); PC(18:3(6Z,9Z,12Z)/20:3(5Z,8Z,14Z)-O(11S,12R)); PC(18:3(6Z,9Z,12Z)/20:3(6,8,11)-OH(5)); PC(18:3(6Z,9Z,12Z)/20:3(8Z,11Z,14Z)-2OH(5,6)); PC(18:3(6Z,9Z,12Z)/20:3(8Z,11Z,14Z)-O(5,6)); PC(18:3(6Z,9Z,12Z)/20:4(5E,8Z,12Z,14Z)-OH(11R)); PC(18:3(6Z,9Z,12Z)/20:4(5Z,7E,11Z,14Z)-OH(9)); PC(18:3(6Z,9Z,12Z)/20:4(5Z,8Z,10E,14Z)-OH(12S)); PC(18:3(6Z,9Z,12Z)/20:4(5Z,8Z,11Z,13E)+=O(15)); PC(18:3(6Z,9Z,12Z)/20:4(5Z,8Z,11Z,13E)-OH(15S)); PC(18:3(6Z,9Z,12Z)/20:4(5Z,8Z,11Z,14Z)-OH(16R)); PC(18:3(6Z,9Z,12Z)/20:4(5Z,8Z,11Z,14Z)-OH(17)); PC(18:3(6Z,9Z,12Z)/20:4(5Z,8Z,11Z,14Z)-OH(18R)); PC(18:3(6Z,9Z,12Z)/20:4(5Z,8Z,11Z,14Z)-OH(19S)); PC(18:3(6Z,9Z,12Z)/20:4(5Z,8Z,11Z,14Z)-OH(20)); PC(18:3(6Z,9Z,12Z)/20:4(6E,8Z,11Z,13E)-2OH(5S,15S)); PC(18:3(6Z,9Z,12Z)/20:4(6E,8Z,11Z,14Z)+=O(5)); PC(18:3(6Z,9Z,12Z)/20:4(6E,8Z,11Z,14Z)-OH(5S)); PC(18:3(6Z,9Z,12Z)/20:4(6Z,8E,10E,14Z)-2OH(5S,12R)); PC(18:3(6Z,9Z,12Z)/20:4(7E,9E,11Z,13E)-3OH(5S,6R,15S)); PC(18:3(6Z,9Z,12Z)/20:4(8Z,11Z,14Z,17Z)-2OH(5S,6R)); PC(18:3(6Z,9Z,12Z)/20:5(5Z,8Z,10E,14Z,17Z)-OH(12)); PC(18:3(6Z,9Z,12Z)/20:5(5Z,8Z,11Z,14Z,16E)-OH(18)); PC(18:3(6Z,9Z,12Z)/20:5(5Z,8Z,11Z,14Z,16E)-OH(18R)); PC(18:3(6Z,9Z,12Z)/20:5(6E,8Z,11Z,14Z,17Z)-OH(5)); PC(18:3(6Z,9Z,12Z)/20:5(7Z,9Z,11E,13E,17Z)-3OH(5,6,15)); PC(18:3(6Z,9Z,12Z)/22:5(4Z,7Z,10Z,13Z,19Z)-O(16,17)); PC(18:3(6Z,9Z,12Z)/22:6(4Z,7Z,10Z,12E,16Z,19Z)-OH(14)); PC(18:3(6Z,9Z,12Z)/22:6(4Z,7Z,10Z,13E,15E,19Z)-OH(17)); PC(18:3(6Z,9Z,12Z)/22:6(4Z,7Z,11E,13Z,15E,19Z)-2OH(10S,17)); PC(18:3(6Z,9Z,12Z)/22:6(4Z,8Z,10Z,13Z,16Z,19Z)-OH(7)); PC(18:3(6Z,9Z,12Z)/22:6(5Z,7Z,10Z,13Z,16Z,19Z)-OH(4)); PC(18:3(6Z,9Z,12Z)/22:6(5Z,8E,10Z,13Z,15E,19Z)-2OH(7S, 17S)); PC(18:3(6Z,9Z,12Z)/5-iso PGF2VI); PC(18:3(6Z,9Z,12Z)/6 keto-PGF1alpha); PC(18:3(6Z,9Z,12Z)/LTE4); PC(18:3(6Z,9Z,12Z)/PGD1); PC(18:3(6Z,9Z,12Z)/PGD2); PC(18:3(6Z,9Z,12Z)/PGE1); PC(18:3(6Z,9Z,12Z)/PGE2); PC(18:3(6Z,9Z,12Z)/PGF1alpha); PC(18:3(6Z,9Z,12Z)/PGF2alpha); PC(18:3(6Z,9Z,12Z)/PGJ2); PC(18:3(6Z,9Z,12Z)/TXB2); PC(18:3(9,11,15)-OH(13)/14:0); PC(18:3(9,11,15)-OH(13)/14:1(9Z)); PC(18:3(9,11,15)-OH(13)/15:0); PC(18:3(9,11,15)-OH(13)/16:0); PC(18:3(9,11,15)-OH(13)/16:1(9Z)); PC(18:3(9,11,15)-OH(13)/17:0); PC(18:3(9,11,15)-OH(13)/18:0); PC(18:3(9,11,15)-OH(13)/18:1(11Z)); PC(18:3(9,11,15)-OH(13)/18:1(9Z)); PC(18:3(9,11,15)-OH(13)/18:2(9Z,12Z)); PC(18:3(9,11,15)-OH(13)/18:3(6Z,9Z,12Z)); PC(18:3(9,11,15)-OH(13)/18:3(9Z,12Z,15Z)); PC(18:3(9,11,15)-OH(13)/18:4(6Z,9Z,12Z,15Z)); PC(18:3(9,11,15)-OH(13)/20:0); PC(18:3(9,11,15)-OH(13)/20:1(11Z)); PC(18:3(9,11,15)-OH(13)/20:2(11Z,14Z)); PC(18:3(9,11,15)-OH(13)/20:3(5Z,8Z,11Z)); PC(18:3(9,11,15)-OH(13)/20:3(8Z,11Z,14Z)); PC(18:3(9,11,15)-OH(13)/20:4(5Z,8Z,11Z,14Z)); PC(18:3(9,11,15)-OH(13)/20:4(8Z,11Z,14Z,17Z)); PC(18:3(9,11,15)-OH(13)/20:5(5Z,8Z,11Z,14Z,17Z)); PC(18:3(9,11,15)-OH(13)/22:0); PC(18:3(9,11,15)-OH(13)/22:1(13Z)); PC(18:3(9,11,15)-OH(13)/22:2(13Z,16Z)); PC(18:3(9,11,15)-OH(13)/22:3(10Z,13Z,16Z)); PC(18:3(9,11,15)-OH(13)/22:4(7Z,10Z,13Z,16Z)); PC(18:3(9,11,15)-OH(13)/22:5(4Z,7Z,10Z,13Z,16Z)); PC(18:3(9,11,15)-OH(13)/22:5(7Z,10Z,13Z,16Z,19Z)); PC(18:3(9,11,15)-OH(13)/22:6(4Z,7Z,10Z,13Z,16Z,19Z)); PC(18:3(9,11,15)-OH(13)/24:0); PC(18:3(9,11,15)-OH(13)/24:1(15Z)); PC(18:3(9,11,15)-OH(13)/2:0); PC(18:3(9,11,15)-OH(13)/DiMe(11,3)); PC(18:3(9,11,15)-OH(13)/DiMe(11,5)); PC(18:3(9,11,15)-OH(13)/DiMe(13,5)); PC(18:3(9,11,15)-OH(13)/DiMe(9,3)); PC(18:3(9,11,15)-OH(13)/DiMe(9,5)); PC(18:3(9,11,15)-OH(13)/P-16:0); PC(18:3(9,11,15)-OH(13)/P-18:0); PC(18:3(9,11,15)-OH(13)/P-18:1(11Z)); PC(18:3(9,11,15)-OH(13)/P-18:1(9Z)); PC(18:3(9Z,12Z,15Z)/18:1(12Z)-2OH(9,10)); PC(18:3(9Z,12Z,15Z)/18:1(12Z)-O(9S,10R)); PC(18:3(9Z,12Z,15Z)/18:1(9Z)-O(12,13)); PC(18:3(9Z,12Z,15Z)/18:2(10E,12Z)+=O(9)); PC(18:3(9Z,12Z,15Z)/18:2(9Z,11E)+=O(13)); PC(18:3(9Z,12Z,15Z)/18:3(10,12,15)-OH(9)); PC(18:3(9Z,12Z,15Z)/18:3(9,11,15)-OH(13)); PC(18:3(9Z,12Z,15Z)/19:0); PC(18:3(9Z,12Z,15Z)/19:1(9Z)); PC(18:3(9Z,12Z,15Z)/20:3(5Z,11Z,14Z)-O(8,9)); PC(18:3(9Z,12Z,15Z)/20:3(5Z,8Z,11Z)-O(14R,15S)); PC(18:3(9Z,12Z,15Z)/20:3(5Z,8Z,14Z)-O(11S,12R)); PC(18:3(9Z,12Z,15Z)/20:3(6,8,11)-OH(5)); PC(18:3(9Z,12Z,15Z)/20:3(8Z,11Z,14Z)-2OH(5,6)); PC(18:3(9Z,12Z,15Z)/20:3(8Z,11Z,14Z)-O(5,6)); PC(18:3(9Z,12Z,15Z)/20:4(5E,8Z,12Z,14Z)-OH(11R)); PC(18:3(9Z,12Z,15Z)/20:4(5Z,7E,11Z,14Z)-OH(9)); PC(18:3(9Z,12Z,15Z)/20:4(5Z,8Z,10E,14Z)-OH(12S)); PC(18:3(9Z,12Z,15Z)/20:4(5Z,8Z,11Z,13E)+=O(15)); PC(18:3(9Z,12Z,15Z)/20:4(5Z,8Z,11Z,13E)-OH(15S)); PC(18:3(9Z,12Z,15Z)/20:4(5Z,8Z,11Z,14Z)-OH(16R)); PC(18:3(9Z,12Z,15Z)/20:4(5Z,8Z,11Z,14Z)-OH(17)); PC(18:3(9Z,12Z,15Z)/20:4(5Z,8Z,11Z,14Z)-OH(18R)); PC(18:3(9Z,12Z,15Z)/20:4(5Z,8Z,11Z,14Z)-OH(19S)); PC(18:3(9Z,12Z,15Z)/20:4(5Z,8Z,11Z,14Z)-OH(20)); PC(18:3(9Z,12Z,15Z)/20:4(6E,8Z,11Z,13E)-2OH(5S,15S)); PC(18:3(9Z,12Z,15Z)/20:4(6E,8Z,11Z,14Z)+=O(5))